Nucleotide interconversion in Cutibacterium acnes C1
Subsystem of AGORA2 Cutibacterium acnes C1, a genome-scale metabolic model of Cutibacterium acnes C1, version 2.01. It holds 72 reactions and 47 genes.

1. 2,3-Cyclic UMP 3-nucleotidohydrolase (23PDE2), EC 3.1.4.16
   2,3-cyclic UMP(1-) + H2O => 3-UMP(2-) + H+  (cytosol)
   Genes: PAC1_RS09445
   MetaNetX MNXR34

2. 2,3-Cyclic CMP 3-nucleotidohydrolase (23PDE4), EC 3.1.4.16
   2,3-Cyclic CMP + H2O => 3-cmp + H+  (cytosol)
   Genes: PAC1_RS09445
   MetaNetX MNXR35

3. 2,3-Cyclic AMP 3-nucleotidohydrolase (23PDE7), EC 3.1.4.16
   2,3-Cyclic AMP + H2O => 3-AMP(2-) + H+  (cytosol)
   Genes: PAC1_RS09445
   MetaNetX MNXR36

4. 2,3-Cyclic GMP 3-nucleotidohydrolase (23PDE9), EC 3.1.4.16
   2,3-Cyclic GMP + H2O => 3-GMP + H+  (cytosol)
   Genes: PAC1_RS09445
   MetaNetX MNXR37

5. Adenylate Kinase (ADK1), EC 2.7.4.3
   AMP + ATP <=> 2 ADP  (cytosol)
   Genes: 1234380.3.1953_17.peg
   Rhea 12976; KEGG R00127; MetaNetX MNXR95450

6. Adentylate Kinase (GTP) (ADK3), EC 2.7.4.10, 2.7.4.4
   AMP + GTP <=> ADP + GDP  (cytosol)
   Genes: 1234380.3.1953_17.peg
   MetaNetX MNXR95452

7. Adenylate Cyclase (ADNCYC), EC 4.6.1.1
   ATP => 3,5-cyclic AMP(1-) + Diphosphate  (cytosol)
   Genes: PAC1_RS01010 or PAC1_RS01010
   Rhea 15392; KEGG R00089; MetaNetX MNXR95444

8. ADPribose Diphosphatase (ADPRDP), EC 3.6.1.13
   ADPribose + H2O => AMP + 2 H+ + alpha-D-Ribose 5-phosphate  (cytosol)
   Genes: WP_002516495.1 or PAC1_RS07175
   MetaNetX MNXR95480

9. Adenylosuccinate Synthase (ADSS), EC 6.3.4.4
   L-aspartate + GTP + IMP => N6-(1,2-Dicarboxyethyl)-AMP + GDP + 2 H+ + phosphate  (cytosol)
   Genes: 1234380.3.2117.peg
   Rhea 15756; KEGG R01135; MetaNetX MNXR95495

10. 3, 5-Bisphosphate Nucleotidase (BPNT), EC 3.1.3.7, 3.1.3.97
   H2O + adenosine 3,5-bismonophosphate(4-) => AMP + phosphate  (cytosol)
   Rhea 10043; KEGG R00188; MetaNetX MNXR96321

11. ATPcytidine 5-Phosphotransferase (CYTDK1), EC 2.7.1.213, 2.7.1.48
   ATP + Cytidine => ADP + CMP + H+  (cytosol)
   Genes: WP_041446314.1
   Rhea 24677; KEGG R00513; MetaNetX MNXR97041

12. cytidine kinase (GTP) (CYTDK2), EC 2.7.1.213, 2.7.1.48
   Cytidine + GTP => CMP + GDP + H+  (cytosol)
   Genes: WP_041446314.1
   Rhea 28165; KEGG R00517; MetaNetX MNXR97042

13. Cytidylate Kinase (CMP) (CYTK1), EC 2.7.4.14, 2.7.4.25
   ATP + CMP <=> ADP + CDP  (cytosol)
   Genes: PAC1_RS06220 or WP_002516760.1
   Rhea 11603; KEGG R00512; MetaNetX MNXR97047

14. adenylate kinase (CTP) (ADK5)
   AMP + CTP <=> ADP + CDP  (cytosol)
   Genes: 1234380.3.1953_17.peg

15. Nucleoside-Diphosphate Kinase (ATP:CDP) (NDPK3), EC 2.7.4.6
   ATP + CDP <=> ADP + CTP  (cytosol)
   Genes: PAC1_RS04340 or WP_002515614.1
   Rhea 25240; KEGG R00570; MetaNetX MNXR101936

16. ribonucleoside-triphosphate reductase (CTP) (RNTR3), EC 1.17.4.2
   CTP + Reduced thioredoxin => dCTP + H2O + Oxidized thioredoxin  (cytosol)
   Genes: PAC1_RS10745
   KEGG R02022; MetaNetX MNXR104076

17. adenylate kinase (dCTP) (ADK8)
   AMP + dCTP <=> ADP + dCDP  (cytosol)
   Genes: 1234380.3.1953_17.peg

18. Cytidylate Kinase (dCMP) (CYTK2), EC 2.7.4.13, 2.7.4.14, 2.7.4.25
   ATP + dCMP <=> ADP + dCDP  (cytosol)
   Genes: WP_002516760.1 or PAC1_RS06220
   Rhea 25097; KEGG R01665; MetaNetX MNXR97053

19. Nucleoside-Diphosphate Kinase (ATP:dCDP) (NDPK7), EC 2.7.4.6
   ATP + dCDP <=> ADP + dCTP  (cytosol)
   Genes: PAC1_RS04340 or WP_002515614.1
   Rhea 27681; KEGG R02326; MetaNetX MNXR101939

20. Ribonucleoside-Diphosphate Reductase (CDP) (RNDR3), EC 1.17.4.1
   CDP + Reduced thioredoxin => dCDP + H2O + Oxidized thioredoxin  (cytosol)
   Genes: PAC1_RS10655 or PAC1_RS10650
   KEGG R02024; MetaNetX MNXR104064

21. Deoxyguanylate Kinase (dGMP:ATP) (DGK1), EC 2.7.4.12, 2.7.4.13, 2.7.4.8
   ATP + dGMP <=> ADP + dGDP  (cytosol)
   Genes: (WP_002516820.1 or PAC1_RS06125) or (PAC1_RS06125 or WP_002516820.1)
   Rhea 12700; KEGG R02090; MetaNetX MNXR97320

22. adenylate kinase (dGTP) (ADK9)
   AMP + dGTP <=> ADP + dGDP  (cytosol)
   Genes: 1234380.3.1953_17.peg

23. Nucleoside-Diphosphate Kinase (ATP:dGDP) (NDPK5), EC 2.7.4.6
   ATP + dGDP <=> ADP + dGTP  (cytosol)
   Genes: PAC1_RS04340 or WP_002515614.1
   Rhea 27693; KEGG R01857; MetaNetX MNXR96118

24. Nucleoside triphosphate tripolyhydrolase (NTPTP1), EC 3.1.5.1
   dGTP + H2O => Deoxyguanosine + triphosphate(5-)  (cytosol)
   Genes: WP_015011504.1
   MetaNetX MNXR69563

25. adenylate kinase (Inorganic triphosphate) (ADK2), EC 2.7.4.3
   AMP + triphosphate(5-) <=> ADP + Diphosphate  (cytosol)
   Genes: WP_015011727.1 or PAC1_RS09275
   MetaNetX MNXR480

26. Deoxyuridine Kinase (ATP:Deoxyuridine) (DURIK1), EC 2.7.1.145, 2.7.1.21
   ATP + Deoxyuridine => ADP + dUMP + H+  (cytosol)
   Genes: WP_002518996.1 or PAC1_RS05400
   Rhea 28209; KEGG R02099; MetaNetX MNXR97817

27. Thymidylate Synthase (TMDS), EC 2.1.1.45
   dUMP + 5,10-Methylenetetrahydrofolate => 7,8-Dihydrofolate + dTMP  (cytosol)
   Genes: 1234380.3.1782_20.peg
   KEGG R02101; MetaNetX MNXR104889

28. DTMP Kinase (DTMPK), EC 2.7.4.12, 2.7.4.13, 2.7.4.9
   ATP + dTMP => ADP + dTDP  (cytosol)
   Genes: PAC1_RS01310 or WP_002517149.1
   Rhea 13520; KEGG R02094; MetaNetX MNXR97804

29. adenylate kinase (dTTP) (ADK10)
   AMP + dTTP <=> ADP + dTDP  (cytosol)
   Genes: 1234380.3.1953_17.peg

30. Nucleoside-Diphosphate Kinase (ATP:dTDP) (NDPK4), EC 2.7.4.6
   ATP + dTDP <=> ADP + dTTP  (cytosol)
   Genes: PAC1_RS04340 or WP_002515614.1
   Rhea 27685; KEGG R02093; MetaNetX MNXR101937

31. ATP:dUMP Phosphotransferase (URIDK3), EC 3.2.1.18
   ATP + dUMP <=> ADP + dUDP  (cytosol)
   Genes: (PAC1_RS06125 or WP_002516820.1) or WP_002517149.1
   MetaNetX MNXR70065

32. adenylate kinase (dUTP) (ADK11)
   AMP + dUTP <=> ADP + dUDP  (cytosol)
   Genes: 1234380.3.1953_17.peg

33. Nucleoside-Diphosphate Kinase (ATP:dUDP) (NDPK6), EC 2.7.4.6
   ATP + dUDP <=> ADP + dUTP  (cytosol)
   Genes: PAC1_RS04340 or WP_002515614.1
   Rhea 28585; KEGG R02331; MetaNetX MNXR101938

34. Deoxyuridine Phosphorylase (DURIPP), EC 2.4.2.1, 2.4.2.2, 2.4.2.3, 2.4.2.4
   Deoxyuridine + phosphate <=> 2-Deoxy-D-ribose 1-phosphate + uracil  (cytosol)
   Genes: PAC1_RS08750 or WP_002519602.1
   Rhea 22827; KEGG R02484; MetaNetX MNXR97818

35. IMP Dehydrogenase (IMPD), EC 1.1.1.205
   H2O + IMP + NAD+ => H+ + NADH + Xanthosine 5-phosphate  (cytosol)
   Genes: 1234380.3.1883_19.peg
   Rhea 11711; KEGG R01130; MetaNetX MNXR100830

36. GMP Synthase (GMPS2), EC 6.3.5.2
   ATP + L-glutamine + H2O + Xanthosine 5-phosphate => AMP + L-glutamate + GMP + 2 H+ + Diphosphate  (cytosol)
   Genes: 1234380.3.1887_18.peg or 1234380.3.1888_17.peg or 1234380.3.765_17.peg
   Rhea 11683; KEGG R01231; MetaNetX MNXR100384

37. Guanylate Kinase (GMP:ATP) (GK1), EC 2.7.4.8
   ATP + GMP <=> ADP + GDP  (cytosol)
   Genes: (PAC1_RS06125 or WP_002516820.1) or (PAC1_RS06125 or WP_002516820.1)
   Rhea 20783; KEGG R00332; MetaNetX MNXR100144

38. guanylate kinase (GMPdATP) (GK2), EC 2.7.4.8
   dATP + GMP <=> dADP + GDP  (cytosol)
   Genes: WP_002516820.1 or PAC1_RS06125
   MetaNetX MNXR69139

39. adenylate kinase (dATP) (ADK7)
   AMP + dATP <=> ADP + dADP  (cytosol)
   Genes: 1234380.3.1953_17.peg

40. Nucleoside-Diphosphate Kinase (ATP:dADP) (NDPK8), EC 2.7.4.6
   ATP + dADP <=> ADP + dATP  (cytosol)
   Genes: PAC1_RS04340 or WP_002515614.1
   Rhea 27677; KEGG R01137; MetaNetX MNXR101940

41. ATP:AMP Phosphotransferase Ec:2.7.4.11 (r0345)
   ATP + dAMP(2-) <=> ADP + dADP  (cytosol)
   Genes: PAC1_RS09275 or WP_015011727.1
   MetaNetX MNXR68634

42. 5-Nucleotidase (GMP) (NTD9), EC 3.1.3.5
   GMP + H2O => Guanosine + phosphate  (cytosol)
   Genes: PAC1_RS10515 or PAC1_RS10510 or PAC1_RS10520
   Rhea 27717; KEGG R01227; MetaNetX MNXR100381

43. Guanosine ribohydrolase (GNNUC), EC 3.2.2.1
   Guanosine + H2O => Guanine + D-ribose  (cytosol)
   Genes: PAC1_RS10415 or WP_002519490.1
   MetaNetX MNXR69180

44. Guanosine Aminohydrolase (r1384), EC 3.5.4.15
   Guanosine + H2O + H+ <=> Ammonium + xanthosine  (cytosol)
   Genes: PAC1_RS05800 or WP_002520514.1
   KEGG R02145; MetaNetX MNXR105466

45. Purine-Nucleoside Phosphorylase (Xanthosine) (PUNP7), EC 2.4.2.-, 2.4.2.1
   phosphate + xanthosine <=> alpha-D-Ribose 1-phosphate + Xanthine  (cytosol)
   Genes: PAC1_RS08750 or WP_002519602.1
   Rhea 27641; KEGG R02297; MetaNetX MNXR103349

46. Purine-Nucleoside Phosphorylase (Adenosine) (PUNP1), EC 2.4.2.1
   Adenosine + phosphate <=> Adenine + alpha-D-Ribose 1-phosphate  (cytosol)
   Genes: PAC1_RS08750 or WP_002519602.1
   Rhea 27645; KEGG R01561; MetaNetX MNXR103343

47. Xanthosine hydrolase (XTSNH), EC 3.2.2.8
   H2O + xanthosine => D-ribose + Xanthine  (cytosol)
   Genes: WP_002519490.1 or PAC1_RS10415
   MetaNetX MNXR70077

48. 5-Nucleotidase (XMP) (NTD10), EC 3.1.3.5
   H2O + Xanthosine 5-phosphate => phosphate + xanthosine  (cytosol)
   Genes: PAC1_RS10520 or PAC1_RS10510 or PAC1_RS10515
   Rhea 28533; KEGG R02719; MetaNetX MNXR102029

49. Inosine hydrolase (INSH), EC 3.2.2.8
   H2O + Inosine => Hypoxanthine + D-ribose  (cytosol)
   Genes: PAC1_RS10415 or WP_002519490.1
   MetaNetX MNXR69281

50. Nucleoside-Diphosphate Kinase (ATP:GDP) (NDPK1), EC 2.7.4.6
   ATP + GDP <=> ADP + GTP  (cytosol)
   Genes: PAC1_RS04340 or WP_002515614.1
   Rhea 27689; KEGG R00330; MetaNetX MNXR96119

51. Nucleoside-Diphosphate Kinase (ATP:DIDP) (NDPK10), EC 2.7.4.6
   ATP + dIDP <=> ADP + dITP(4-)  (cytosol)
   Genes: WP_002515614.1
   Rhea 30942; KEGG R03530; MetaNetX MNXR101934

52. Nucleoside-Diphosphate Kinase (ATP:UDP) (NDPK2), EC 2.7.4.6
   ATP + UDP <=> ADP + UTP  (cytosol)
   Genes: 1234380.3.910_16.peg
   Rhea 25101; KEGG R00156; MetaNetX MNXR101935

53. CTP Synthase (NH3) (CTPS1), EC 6.3.4.2
   ATP + Ammonium + UTP => ADP + CTP + 2 H+ + phosphate  (cytosol)
   Genes: PAC1_RS07180 or (WP_015011788.1 or PAC1_RS11095)
   Rhea 16600; KEGG R00571; MetaNetX MNXR96944

54. UTPcytidine 5-phosphotransferase (CYTDK4), EC 2.7.1.48
   Cytidine + UTP => CMP + H+ + UDP  (cytosol)
   Genes: WP_041446314.1
   MetaNetX MNXR73672

55. ribonucleoside-triphosphate reductase (UTP) (RNTR4), EC 1.17.4.2
   Reduced thioredoxin + UTP => dUTP + H2O + Oxidized thioredoxin  (cytosol)
   Genes: PAC1_RS10745
   KEGG R02023; MetaNetX MNXR104079

56. Uridine triphosphate:AMP phosphotransferase (UTPATPT), EC 2.7.4.10
   AMP + UTP <=> ADP + UDP  (cytosol)
   Genes: 1234380.3.1953_17.peg
   MetaNetX MNXR73615

57. ATP:nucleoside-phosphate phosphotransferase (NPPH)
   ATP + Nucleoside phosphate <=> ADP + Nucleoside diphosphate  (cytosol)
   Genes: PAC1_RS06125 or WP_002516820.1

58. 5-Nucleotidase (dAMP) (NTD6), EC 3.1.3.5, 3.1.3.89
   dAMP(2-) + H2O => 2-deoxyadenosine + phosphate  (cytosol)
   Genes: PAC1_RS10515 or PAC1_RS10520 or PAC1_RS10510
   Rhea 29374; KEGG R02088; MetaNetX MNXR102036

59. Deoxyadenosine Deaminase (DADA), EC 3.5.4.4
   2-deoxyadenosine + H2O + H+ => Deoxyinosine + Ammonium  (cytosol)
   Genes: PAC1_RS11485 or WP_002519568.1
   Rhea 28193; KEGG R02556; MetaNetX MNXR97076

60. 5-Nucleotidase (AMP) (NTD7), EC 3.1.3.5
   AMP + H2O => Adenosine + phosphate  (cytosol)
   Genes: PAC1_RS10515 or PAC1_RS10520 or PAC1_RS10510
   Rhea 29378; KEGG R00183; MetaNetX MNXR102037

61. Adenosine Kinase (ADNK1), EC 2.7.1.20, 2.7.1.74
   Adenosine + ATP => ADP + AMP + H+  (cytosol)
   Genes: WP_002519108.1 or PAC1_RS04175
   Rhea 20827; KEGG R00185; MetaNetX MNXR95456

62. 5-Nucleotidase (dGMP) (NTD8), EC 3.1.3.5, 3.1.3.89
   dGMP + H2O => Deoxyguanosine + phosphate  (cytosol)
   Genes: PAC1_RS10515 or PAC1_RS10510 or PAC1_RS10520
   Rhea 29382; KEGG R01968; MetaNetX MNXR102038

63. Ribonucleoside-Diphosphate Reductase (ADP) (RNDR1), EC 1.17.4.1
   ADP + Reduced thioredoxin => dADP + H2O + Oxidized thioredoxin  (cytosol)
   Genes: PAC1_RS10655 or PAC1_RS10650
   KEGG R02017; MetaNetX MNXR104060

64. Ribonucleoside-Diphosphate Reductase (GDP) (RNDR2), EC 1.17.4.1
   GDP + Reduced thioredoxin => dGDP + H2O + Oxidized thioredoxin  (cytosol)
   Genes: PAC1_RS10655 or PAC1_RS10650
   KEGG R02019; MetaNetX MNXR104062

65. Ribonucleoside-Diphosphate Reductase (UDP) (RNDR4), EC 1.17.4.1
   Reduced thioredoxin + UDP => dUDP + H2O + Oxidized thioredoxin  (cytosol)
   Genes: PAC1_RS10655 or PAC1_RS10650
   KEGG R02018; MetaNetX MNXR104066

66. ribonucleoside-triphosphate reductase (ATP) (RNTR1), EC 1.17.4.2
   ATP + Reduced thioredoxin => dATP + H2O + Oxidized thioredoxin  (cytosol)
   Genes: PAC1_RS10745
   KEGG R02014; MetaNetX MNXR104070

67. ribonucleoside-triphosphate reductase (GTP) (RNTR2), EC 1.17.4.2
   GTP + Reduced thioredoxin => dGTP + H2O + Oxidized thioredoxin  (cytosol)
   Genes: PAC1_RS10745
   KEGG R02020; MetaNetX MNXR104073

68. Sulfate Adenylyltransferase (SADT), EC 2.7.7.4
   ATP + H+ + sulfate => 5-adenylyl sulfate(2-) + Diphosphate  (cytosol)
   Genes: 1234380.3.556_11.peg or 1234380.3.558_4.peg
   KEGG R00529; MetaNetX MNXR104240

69. Thymidine Kinase (ATP:Thymidine) (TMDK1), EC 2.7.1.145, 2.7.1.21
   ATP + Thymidine => ADP + dTMP + H+  (cytosol)
   Genes: WP_002518996.1 or PAC1_RS05400
   KEGG R01567; MetaNetX MNXR104885

70. UMP Kinase (UMPK), EC 2.7.4.14, 2.7.4.22, 2.7.4.4
   ATP + UMP <=> ADP + UDP  (cytosol)
   Genes: (WP_015011727.1 or PAC1_RS09275) or (WP_002516820.1 or PAC1_RS06125)
   KEGG R00158; MetaNetX MNXR105118

71. ITPcytidine 5-phosphotransferase (CYTDK3), EC 2.7.4.14
   Cytidine + ITP(3-) => CMP + H+ + IDP(3-)  (cytosol)
   Genes: WP_002516760.1 or PAC1_RS06220
   MetaNetX MNXR73711

72. Nucleoside-Diphosphate Kinase (ATP:IDP) (NDPK9), EC 2.7.4.6
   ATP + IDP(3-) <=> ADP + ITP(3-)  (cytosol)
   Genes: PAC1_RS04340 or WP_002515614.1
   Rhea 30350; KEGG R00722; MetaNetX MNXR101941

Genes: PAC1_RS09445, 1234380.3.1953_17.peg, WP_015011727.1, PAC1_RS09275, PAC1_RS01010, WP_002519108.1, PAC1_RS04175, WP_002516495.1, PAC1_RS07175, 1234380.3.2117.peg, PAC1_RS07180, WP_015011788.1, PAC1_RS11095, WP_041446314.1, WP_002516760.1, PAC1_RS06220, PAC1_RS11485, WP_002519568.1, WP_002516820.1, PAC1_RS06125, PAC1_RS01310, WP_002517149.1, WP_002518996.1, PAC1_RS05400, PAC1_RS08750, WP_002519602.1, 1234380.3.1887_18.peg, 1234380.3.1888_17.peg, 1234380.3.765_17.peg, PAC1_RS10415, WP_002519490.1, 1234380.3.1883_19.peg, PAC1_RS04340, WP_002515614.1, 1234380.3.910_16.peg, PAC1_RS10520, PAC1_RS10510, PAC1_RS10515, WP_015011504.1, PAC1_RS10655, PAC1_RS10650, PAC1_RS10745, 1234380.3.556_11.peg, 1234380.3.558_4.peg, 1234380.3.1782_20.peg, PAC1_RS05800, WP_002520514.1